Pseudogracilibacillus_sp_MAG_01_testmultiplegenomes (TheMEMOLab/SalmonMicrobialGenomeAtlas_SMGA): Tyrosine metabolism
Organism: an organism or community that the file does not name
3 reactions and 4 genes.

1. prephenate dehydrogenase (PPND), EC 1.3.1.12
   NAD+ + Prephenate -> 3-(4-hydroxyphenyl)pyruvate + CO2 + NADH  (cytosol)
   Genes: Pseudogracilibacillus_sp._MAG_01__testmultiplegenomes.RAST.CDS.968 or Pseudogracilibacillus_sp._MAG_01__testmultiplegenomes.RAST.CDS.967

2. Tyrosine Transaminase (TYRTA), EC 2.6.1.1, 2.6.1.5, 2.6.1.57
   2-Oxoglutarate + L-tyrosine <-> 3-(4-hydroxyphenyl)pyruvate + L-glutamate  (cytosol)
   Genes: Pseudogracilibacillus_sp._MAG_01__testmultiplegenomes.RAST.CDS.1331 or Pseudogracilibacillus_sp._MAG_01__testmultiplegenomes.RAST.CDS.1618

3. PrephenateNADP+ oxidoreductase(decarboxylating) (PPND2), EC 1.3.1.13
   NADP+ + Prephenate -> 3-(4-hydroxyphenyl)pyruvate + CO2 + NADPH  (cytosol)
   Genes: Pseudogracilibacillus_sp._MAG_01__testmultiplegenomes.RAST.CDS.968